Gut microbiome atlas model msp_0213: Fatty acid biosynthesis
Organism: Flavonifractor plautii (metagenomic species pangenome msp_0213)
41 reactions.
The model file names no subsystems; reactions are grouped by the subsystem or pathway that their identifiers have in BiGG, VMH, KEGG or MetaCyc, so a group may be only a fragment of its pathway.

- ATP + Acetyl-CoA + H2CO3 <-> ADP + Phosphate + H+ + Malonyl-CoA in the cytosol. Acetyl-CoA:carbon-dioxide ligase (ADP-forming) (EC 6.4.1.2), no gene assigned.
- Malonyl-CoA + ACP <-> CoA + Malonyl-acyl-carrierprotein- in the cytosol. malonyl-ACP:[acyl-carrier-protein] transferase (EC 2.3.1.0, 2.3.1.39, 2.3.1.85, 2.3.1.86), no gene assigned.
- H+ + Octanoyl-ACP + Malonyl-acyl-carrierprotein- -> CO2 + 3-oxodecanoyl-acp + ACP in the cytosol. Octanoyl-[acyl-carrier protein]:malonyl-[acyl-carrier-protein] (EC 2.3.1.41, 2.3.1.85, 2.3.1.86, 2.3.1.179, 2.3.1.180), no gene assigned.
- NADPH + H+ + 3-oxodecanoyl-acp -> NADP + (R)-3-Hydroxydecanoyl-[acyl-carrier protein] in the cytosol. (3R)-3-Hydroxydecanoyl-[acyl-carrier-protein]:NADP+ oxidoreductase (EC 1.1.1.100, 2.3.1.85, 2.3.1.86), no gene assigned.
- (R)-3-Hydroxydecanoyl-[acyl-carrier protein] <-> H2O + (2E)-Decenoyl-[acp] in the cytosol. (3R)-3-Hydroxybutanoyl-[acyl-carrier-protein] hydro-lyase (EC 2.3.1.85, 2.3.1.86, 4.2.1.58, 4.2.1.60, 4.2.1.61), no gene assigned.
- NADH + H+ + (2E)-Decenoyl-[acp] -> NAD + Decanoyl-ACP in the cytosol. Decanoyl-[acyl-carrier protein]:malonyl-CoA (EC 1.3.1.9, 2.3.1.86), no gene assigned.
- H+ + Decanoyl-ACP + Malonyl-acyl-carrierprotein- -> CO2 + 3-oxododecanoyl-acp + ACP in the cytosol. Decanoyl-[acyl-carrier protein]:malonyl-[acyl-carrier-protein] (EC 2.3.1.41, 2.3.1.85, 2.3.1.86, 2.3.1.179, 2.3.1.180), no gene assigned.
- NADPH + H+ + 3-oxododecanoyl-acp -> NADP + D-3-Hydroxydodecanoyl-[acp] in the cytosol. (3R)-3-Hydroxydodecanoyl-[acyl-carrier-protein]:NADP+ oxidoreductase (EC 1.1.1.100, 2.3.1.85, 2.3.1.86), no gene assigned.
- D-3-Hydroxydodecanoyl-[acp] <-> H2O + (2E)-Dodecenoyl-[acp] in the cytosol. (3R)-3-Hydroxybutanoyl-[acyl-carrier-protein] hydro-lyase (EC 2.3.1.85, 2.3.1.86, 4.2.1.58, 4.2.1.60, 4.2.1.61), no gene assigned.
- NADH + H+ + (2E)-Dodecenoyl-[acp] -> NAD + Dodecanoyl-ACP in the cytosol. Dodecanoyl-[acyl-carrier protein]:malonyl-CoA (EC 1.3.1.9, 2.3.1.86), no gene assigned.
- H+ + Dodecanoyl-ACP + Malonyl-acyl-carrierprotein- -> CO2 + 3-oxotetradecanoyl-acp + ACP in the cytosol. dodecanoyl-[acyl-carrier-protein]:malonyl-[acyl-carrier-protein] (EC 2.3.1.41, 2.3.1.85, 2.3.1.86, 2.3.1.179, 2.3.1.180), no gene assigned.
- NADPH + H+ + 3-oxotetradecanoyl-acp -> NADP + HMA in the cytosol. (3R)-3-Hydroxytetradecanoyl-[acyl-carrier-protein]:NADP+ (EC 1.1.1.100, 2.3.1.85, 2.3.1.86), no gene assigned.
- HMA <-> H2O + (2E)-Tetradecenoyl-[acp] in the cytosol. (3R)-3-Hydroxypalmitoyl-[acyl-carrier-protein] hydro-lyase (EC 2.3.1.85, 2.3.1.86, 4.2.1.61), no gene assigned.
- NADH + H+ + (2E)-Tetradecenoyl-[acp] -> NAD + Myristoyl-ACP in the cytosol. Tetradecanoyl-[acyl-carrier protein]:malonyl-CoA (EC 1.3.1.9, 2.3.1.86), no gene assigned.
- H+ + Myristoyl-ACP + Malonyl-acyl-carrierprotein- -> CO2 + 3-oxohexadecanoyl-acp + ACP in the cytosol. Tetradecanoyl-[acyl-carrier protein]:malonyl-[acyl-carrier-protein] (EC 2.3.1.41, 2.3.1.85, 2.3.1.86, 2.3.1.179, 2.3.1.180), no gene assigned.
- NADPH + H+ + 3-oxohexadecanoyl-acp -> NADP + R-3-hydroxypalmitoyl-acyl-carrierprotein- in the cytosol. (3R)-3-Hydroxypalmitoyl-[acyl-carrier-protein]:NADP+ oxidoreductase (EC 1.1.1.100, 2.3.1.85, 2.3.1.86), no gene assigned.
- R-3-hydroxypalmitoyl-acyl-carrierprotein- <-> H2O + (2E)-Hexadecenoyl-[acp] in the cytosol. (3R)-3-Hydroxypalmitoyl-[acyl-carrier-protein] hydro-lyase (EC 2.3.1.85, 2.3.1.86, 4.2.1.61), no gene assigned.
- NADH + H+ + (2E)-Hexadecenoyl-[acp] -> NAD + hexadecanoyl-acp in the cytosol. Hexadecanoyl-[acyl-carrier protein]:malonyl-CoA (EC 1.3.1.9, 2.3.1.86), no gene assigned.
- H2O + hexadecanoyl-acp -> H+ + Palmitate + ACP in the cytosol. Oleoyl-[acyl-carrier-protein] hydrolase (EC 2.3.1.85, 3.1.2.14), no gene assigned.
- ATP + CoA + H+ + Palmitate -> PPi + AMP + Palmitoyl-CoA in the cytosol. Palmitate:CoA ligase (AMP-forming) (EC 6.2.1.3), no gene assigned.
- H2O + Myristoyl-ACP -> H+ + Myristic acid + ACP in the cytosol. fatty-acyl-ACP hydrolase (EC 3.1.2.14), no gene assigned.
- H2O + Dodecanoyl-ACP -> H+ + ddca + ACP in the cytosol. Dodecanoyl-[acyl-carrier-protein] hydrolase (EC 3.1.2.21, 3.1.2.14), no gene assigned.
- H2O + Decanoyl-ACP -> H+ + Decanoate + ACP in the cytosol. fatty-acyl-ACP hydrolase (EC 3.1.2.14, 3.1.2.-), no gene assigned.
- H+ + Butyryl-ACP + Malonyl-acyl-carrierprotein- -> CO2 + 3-Oxohexanoyl-[acp] + ACP in the cytosol. butyryl-[acyl-carrier protein]:malonyl-[acyl-carrier-protein] (EC 2.3.1.41, 2.3.1.85, 2.3.1.86, 2.3.1.179, 2.3.1.180), no gene assigned.
- NADPH + H+ + 3-Oxohexanoyl-[acp] -> NADP + D-3-Hydroxyhexanoyl-[acp] in the cytosol. (3R)-3-Hydroxyhexanoyl-[acyl-carrier-protein]:NADP+ oxidoreductase (EC 1.1.1.100, 2.3.1.85, 2.3.1.86), no gene assigned.
- D-3-Hydroxyhexanoyl-[acp] <-> H2O + (2E)-Hexenoyl-[acp] in the cytosol. (3R)-3-Hydroxybutanoyl-[acyl-carrier-protein] hydro-lyase (EC 2.3.1.85, 2.3.1.86, 4.2.1.58), no gene assigned.
- NADH + H+ + (2E)-Hexenoyl-[acp] -> NAD + Hexanoyl-ACP in the cytosol. Hexanoyl-[acyl-carrier protein]:malonyl-CoA (EC 1.3.1.9, 2.3.1.86), no gene assigned.
- H+ + Hexanoyl-ACP + Malonyl-acyl-carrierprotein- -> CO2 + 3-oxooctanoyl-acp + ACP in the cytosol. hexanoyl-[acyl-carrier protein]:malonyl-[acyl-carrier-protein] (EC 2.3.1.41, 2.3.1.85, 2.3.1.86, 2.3.1.179, 2.3.1.180), no gene assigned.
- NADPH + H+ + 3-oxooctanoyl-acp -> NADP + (R)-3-Hydroxyoctanoyl-[acyl-carrier protein] in the cytosol. (3R)-3-Hydroxyoctanoyl-[acyl-carrier-protein]:NADP+ oxidoreductase (EC 1.1.1.100, 2.3.1.85, 2.3.1.86), no gene assigned.
- (R)-3-Hydroxyoctanoyl-[acyl-carrier protein] <-> H2O + (2E)-Octenoyl-[acp] in the cytosol. (3R)-3-Hydroxybutanoyl-[acyl-carrier-protein] hydro-lyase (EC 2.3.1.85, 2.3.1.86, 4.2.1.58, 4.2.1.59, 4.2.1.61), no gene assigned.
- NADH + H+ + (2E)-Octenoyl-[acp] -> NAD + Octanoyl-ACP in the cytosol. Octanoyl-[acyl-carrier protein]:malonyl-CoA (EC 1.3.1.9, 2.3.1.86), no gene assigned.
- H2O + Octanoyl-ACP -> H+ + octanoate + ACP in the cytosol. fatty-acyl-ACP hydrolase (EC 3.1.2.14, 3.1.2.-), no gene assigned.
- H+ + Malonyl-acyl-carrierprotein- + Acetyl-ACP -> CO2 + Acetoacetyl-ACP + ACP in the cytosol. Acyl-[acyl-carrier-protein]:malonyl-[acyl-carrier-protein] (EC 2.3.1.41, 2.3.1.85, 2.3.1.86, 2.3.1.179, 2.3.1.180), no gene assigned.
- NADP + (R)-3-Hydroxybutanoyl-[acyl-carrier protein] <-> NADPH + H+ + Acetoacetyl-ACP in the cytosol. (3R)-3-Hydroxybutanoyl-[acyl-carrier protein]:NADP+ oxidoreductase (EC 1.1.1.100, 2.3.1.85, 2.3.1.86), no gene assigned.
- (R)-3-Hydroxybutanoyl-[acyl-carrier protein] <-> H2O + But-2-enoyl-[acyl-carrier protein] in the cytosol. (3R)-3-Hydroxybutanoyl-[acyl-carrier-protein] hydro-lyase (EC 4.2.1.58), no gene assigned.
- NADH + H+ + But-2-enoyl-[acyl-carrier protein] -> NAD + Butyryl-ACP in the cytosol. Butyryl-[acyl-carrier protein]:malonyl-CoA (EC 1.3.1.9, 2.3.1.86), no gene assigned.
- H2O + Octadecenoyl-ACP -> H+ + Oleate + ACP in the cytosol. Oleoyl-[acyl-carrier-protein] hydrolase (EC 3.1.2.14), no gene assigned.
- NADPH + H+ + 3-Oxostearoyl-[acp] -> NADP + 3-Hydroxystearoyl-[acp] in the cytosol. 3oxoacyl-acp reductase (c18:0) (EC 1.1.1.100), no gene assigned.
- H2O + (2E)-Octadecenoyl-[acp] -> 3-Hydroxystearoyl-[acp] in the cytosol. 3hydroxyacyl-acp dehydratase (c18:0) (EC 4.2.1.-), no gene assigned.
- NADH + H+ + (2E)-Octadecenoyl-[acp] -> NAD + Stearoyl-[acyl-carrier protein] in the cytosol. rxn07579 (EC 1.3.1.-), no gene assigned.
- H2O + Octadecanoyl-ACP -> H+ + ocdca + ACP in the cytosol. fatty-acyl-ACP hydrolase (EC 3.1.2.14), no gene assigned.